Context-specific HBEC model from Recon3D via FASTCORE (MSBIDynamics/HMPV-Host-VBOF): Glutathione metabolism
Organism: Homo sapiens
10 reactions and 15 genes.

1. Gamma-Glutamylcyclotransferase, EC 2.3.2.4
   5-L-Glutamyl-L-Alanine [extracellular] → L-Alanine [cytoplasm] + 5-Oxoprolinate [cytoplasm]
   Genes: GGCT
   Evidence: PMID 2570694

2. Glutathione Peroxidase, Extracellular, EC 1.11.1.9
   2 Reduced Glutathione + Hydrogen Peroxide → 2 H2O + Glutathione Disulfide (Oxidized Glutathione)  (extracellular)
   Genes: GPX3 or GPX6 or GPX7 or GPX2 or GPX1
   Evidence: PMID 3619451

3. Glutathione Peroxidase, Mitochondria, EC 1.11.1.9
   Hydrogen Peroxide + 2 Reduced Glutathione → 2 H2O + Glutathione Disulfide (Oxidized Glutathione)  (mitochondrion)
   Genes: PRDX3 or PRDX3 or GPX4 or GPX1
   Evidence: PMID 12427732
   Note: TV (8-15-2003)

4. Glutathione:NAD+ Oxidoreductase, EC 1.8.1.7
   NAD+ + 2 Reduced Glutathione ⇌ H+ + NADH + Glutathione Disulfide (Oxidized Glutathione)  (mitochondrion)
   Genes: GSR
   Evidence: PMID 10781871, 12821209, 237878, 31912, 4380255, 8981046, 9621574

5. Alanyl Aminopeptidase (Cys-Gly), EC 3.4.11.1
   H2O + L-Cysteinylglycine → L-Cysteine + Glycine  (cytoplasm)
   Genes: ANPEP
   Evidence: PMID 12675513
   Note: SAB. activity measured in cytosol rat liver; IT IS leucine aminopeptidase (EC3.4.11.1) NOT alanyl aminopeptidase EC3.4.11.2 which shows > 80% of the activity; sequence homology rat-human not yet verified; annotation 'extracellular' under B column ERROR

6. Gamma-Glutamylcysteine Synthetase, EC 6.3.2.2
   ATP + L-Glutamate + L-Cysteine → H+ + ADP + Orthophosphate + Gamma-L-Glutamyl-L-Cysteine  (cytoplasm)
   Genes: GCLC and GCLM

7. Glutathione Synthetase, EC 6.3.2.3
   ATP + Glycine + Gamma-L-Glutamyl-L-Cysteine → H+ + ADP + Orthophosphate + Reduced Glutathione  (cytoplasm)
   Genes: GSS

8. Glutathione Peroxidase, EC 1.11.1.9
   Hydrogen Peroxide + 2 Reduced Glutathione → 2 H2O + Glutathione Disulfide (Oxidized Glutathione)  (cytoplasm)
   Genes: PRDX2 or PRDX1 or GPX2 or GPX1 or PRDX1 or GPX1 or PRDX1 or PRDX2 or GPX4 or PRDX2
   Evidence: PMID 15802613, 17015272, 17015273

9. Glutathione:NAD+ Oxidoreductase, EC 1.8.1.7
   NAD+ + 2 Reduced Glutathione ⇌ H+ + NADH + Glutathione Disulfide (Oxidized Glutathione)  (cytoplasm)
   Genes: GSR
   Evidence: PMID 10781871, 12821209, 237878, 31912, 4380255, 8981046, 9621574
   Note: IT - fixed proton

10. (5-L-Glutamyl)-L-Amino-Acid 5-Glutamyltransferase (Cyclizing), EC 2.3.2.4
   Gamma-L-Glutamyl-L-Cysteine → L-Cysteine + 5-Oxoprolinate  (cytoplasm)
   Genes: GGCT
   Evidence: PMID 6137189

Genes: GGCT, GCLC, GCLM, PRDX2, PRDX1, GPX2, GPX1, GPX4, GPX3, GPX6, GPX7, PRDX3, GSS, GSR, ANPEP